modelKMX_Amylase (edkerk/pcSecYeastSpecies): Reactions with no subsystem (part 72 of 106)
Organism: an organism or community that the file does not name
17128 reactions and 738 genes.

15026. r_KLMA_20679_peptide_translation
   1685 ATP + 3370 H2O + 1685 GTP + 44 Val-tRNA(Val) + 56 Ile-tRNA(Ile) + 61 Leu-tRNA(Leu) + 7 Trp-tRNA(Trp) + 17 Met-tRNA(Met) + 4 Cys-tRNA(Cys) + 22 His-tRNA(His) + 22 Tyr-tRNA(Tyr) + 43 Ala-tRNA(Ala) + 46 Asn-tRNA(Asn) + 22 Gln-tRNA(Gln) + 38 Gly-tRNA(Gly) + 55 Lys-tRNA(Lys) + 23 Phe-tRNA(Phe) + 51 Pro-tRNA(Pro) + 91 Ser-tRNA(Ser) + 55 Thr-tRNA(Thr) + 83 Asp-tRNA(Asp) + 37 s_0428 + 65 s_0748 -> 3370 H+ + 1685 ADP + 3370 phosphate + 1685 GDP + 44 tRNA(Val), cytoplasmic + 56 tRNA(Ile), cytoplasmic + 61 tRNA(Leu), cytoplasmic + 7 tRNA(Trp), cytoplasmic + 17 tRNA(Met), cytoplasmic + 4 tRNA(Cys), cytoplasmic + 22 tRNA(His), cytoplasmic + 22 tRNA(Tyr), cytoplasmic + 43 tRNA(Ala), cytoplasmic + 46 tRNA(Asn), cytoplasmic + 22 tRNA(Gln), cytoplasmic + 38 tRNA(Gly), cytoplasmic + 55 tRNA(Lys), cytoplasmic + 23 tRNA(Phe), cytoplasmic + 51 tRNA(Pro), cytoplasmic + 91 tRNA(Ser), cytoplasmic + 55 tRNA(Thr), cytoplasmic + 83 tRNA(Asp), cytoplasmic + KLMA 20679 peptide + 37 s_1583 + 65 s_1591  (cytoplasm)

15027. r_KLMA_20681_peptide_translation
   1259 ATP + 2518 H2O + 1259 GTP + 39 Val-tRNA(Val) + 55 Ile-tRNA(Ile) + 76 Leu-tRNA(Leu) + 3 Trp-tRNA(Trp) + 7 Met-tRNA(Met) + 13 Cys-tRNA(Cys) + 10 His-tRNA(His) + 14 Tyr-tRNA(Tyr) + 40 Ala-tRNA(Ala) + 26 Asn-tRNA(Asn) + 17 Gln-tRNA(Gln) + 49 Gly-tRNA(Gly) + 19 Lys-tRNA(Lys) + 43 Phe-tRNA(Phe) + 43 Pro-tRNA(Pro) + 62 Ser-tRNA(Ser) + 40 Thr-tRNA(Thr) + 28 Asp-tRNA(Asp) + 25 s_0428 + 20 s_0748 -> 2518 H+ + 1259 ADP + 2518 phosphate + 1259 GDP + 39 tRNA(Val), cytoplasmic + 55 tRNA(Ile), cytoplasmic + 76 tRNA(Leu), cytoplasmic + 3 tRNA(Trp), cytoplasmic + 7 tRNA(Met), cytoplasmic + 13 tRNA(Cys), cytoplasmic + 10 tRNA(His), cytoplasmic + 14 tRNA(Tyr), cytoplasmic + 40 tRNA(Ala), cytoplasmic + 26 tRNA(Asn), cytoplasmic + 17 tRNA(Gln), cytoplasmic + 49 tRNA(Gly), cytoplasmic + 19 tRNA(Lys), cytoplasmic + 43 tRNA(Phe), cytoplasmic + 43 tRNA(Pro), cytoplasmic + 62 tRNA(Ser), cytoplasmic + 40 tRNA(Thr), cytoplasmic + 28 tRNA(Asp), cytoplasmic + KLMA 20681 peptide + 25 s_1583 + 20 s_1591  (cytoplasm)

15028. r_KLMA_20687_peptide_translation
   807 ATP + 1614 H2O + 807 GTP + 20 Val-tRNA(Val) + 35 Ile-tRNA(Ile) + 64 Leu-tRNA(Leu) + 9 Trp-tRNA(Trp) + 8 Met-tRNA(Met) + 7 Cys-tRNA(Cys) + 9 His-tRNA(His) + 24 Tyr-tRNA(Tyr) + 26 Ala-tRNA(Ala) + 20 Asn-tRNA(Asn) + 10 Gln-tRNA(Gln) + 17 Gly-tRNA(Gly) + 20 Lys-tRNA(Lys) + 41 Phe-tRNA(Phe) + 14 Pro-tRNA(Pro) + 22 Ser-tRNA(Ser) + 21 Thr-tRNA(Thr) + 12 Asp-tRNA(Asp) + 13 s_0428 + 11 s_0748 -> 1614 H+ + 807 ADP + 1614 phosphate + 807 GDP + 20 tRNA(Val), cytoplasmic + 35 tRNA(Ile), cytoplasmic + 64 tRNA(Leu), cytoplasmic + 9 tRNA(Trp), cytoplasmic + 8 tRNA(Met), cytoplasmic + 7 tRNA(Cys), cytoplasmic + 9 tRNA(His), cytoplasmic + 24 tRNA(Tyr), cytoplasmic + 26 tRNA(Ala), cytoplasmic + 20 tRNA(Asn), cytoplasmic + 10 tRNA(Gln), cytoplasmic + 17 tRNA(Gly), cytoplasmic + 20 tRNA(Lys), cytoplasmic + 41 tRNA(Phe), cytoplasmic + 14 tRNA(Pro), cytoplasmic + 22 tRNA(Ser), cytoplasmic + 21 tRNA(Thr), cytoplasmic + 12 tRNA(Asp), cytoplasmic + KLMA 20687 peptide + 13 s_1583 + 11 s_1591  (cytoplasm)

15029. r_KLMA_20690_peptide_translation
   1187 ATP + 2374 H2O + 1187 GTP + 55 Val-tRNA(Val) + 37 Ile-tRNA(Ile) + 77 Leu-tRNA(Leu) + 5 Trp-tRNA(Trp) + 8 Met-tRNA(Met) + 8 Cys-tRNA(Cys) + 10 His-tRNA(His) + 19 Tyr-tRNA(Tyr) + 48 Ala-tRNA(Ala) + 39 Asn-tRNA(Asn) + 16 Gln-tRNA(Gln) + 43 Gly-tRNA(Gly) + 19 Lys-tRNA(Lys) + 26 Phe-tRNA(Phe) + 30 Pro-tRNA(Pro) + 59 Ser-tRNA(Ser) + 35 Thr-tRNA(Thr) + 29 Asp-tRNA(Asp) + 14 s_0428 + 16 s_0748 -> 2374 H+ + 1187 ADP + 2374 phosphate + 1187 GDP + 55 tRNA(Val), cytoplasmic + 37 tRNA(Ile), cytoplasmic + 77 tRNA(Leu), cytoplasmic + 5 tRNA(Trp), cytoplasmic + 8 tRNA(Met), cytoplasmic + 8 tRNA(Cys), cytoplasmic + 10 tRNA(His), cytoplasmic + 19 tRNA(Tyr), cytoplasmic + 48 tRNA(Ala), cytoplasmic + 39 tRNA(Asn), cytoplasmic + 16 tRNA(Gln), cytoplasmic + 43 tRNA(Gly), cytoplasmic + 19 tRNA(Lys), cytoplasmic + 26 tRNA(Phe), cytoplasmic + 30 tRNA(Pro), cytoplasmic + 59 tRNA(Ser), cytoplasmic + 35 tRNA(Thr), cytoplasmic + 29 tRNA(Asp), cytoplasmic + KLMA 20690 peptide + 14 s_1583 + 16 s_1591  (cytoplasm)

15030. r_KLMA_20691_peptide_translation
   1361 ATP + 2722 H2O + 1361 GTP + 58 Val-tRNA(Val) + 43 Ile-tRNA(Ile) + 49 Leu-tRNA(Leu) + 2 Trp-tRNA(Trp) + 14 Met-tRNA(Met) + Cys-tRNA(Cys) + 8 His-tRNA(His) + 16 Tyr-tRNA(Tyr) + 67 Ala-tRNA(Ala) + 35 Asn-tRNA(Asn) + 23 Gln-tRNA(Gln) + 48 Gly-tRNA(Gly) + 56 Lys-tRNA(Lys) + 27 Phe-tRNA(Phe) + 17 Pro-tRNA(Pro) + 37 Ser-tRNA(Ser) + 43 Thr-tRNA(Thr) + 50 Asp-tRNA(Asp) + 23 s_0428 + 63 s_0748 -> 2722 H+ + 1361 ADP + 2722 phosphate + 1361 GDP + 58 tRNA(Val), cytoplasmic + 43 tRNA(Ile), cytoplasmic + 49 tRNA(Leu), cytoplasmic + 2 tRNA(Trp), cytoplasmic + 14 tRNA(Met), cytoplasmic + tRNA(Cys), cytoplasmic + 8 tRNA(His), cytoplasmic + 16 tRNA(Tyr), cytoplasmic + 67 tRNA(Ala), cytoplasmic + 35 tRNA(Asn), cytoplasmic + 23 tRNA(Gln), cytoplasmic + 48 tRNA(Gly), cytoplasmic + 56 tRNA(Lys), cytoplasmic + 27 tRNA(Phe), cytoplasmic + 17 tRNA(Pro), cytoplasmic + 37 tRNA(Ser), cytoplasmic + 43 tRNA(Thr), cytoplasmic + 50 tRNA(Asp), cytoplasmic + KLMA 20691 peptide + 23 s_1583 + 63 s_1591  (cytoplasm)

15031. r_KLMA_20722_peptide_translation
   885 ATP + 1770 H2O + 885 GTP + 28 Val-tRNA(Val) + 31 Ile-tRNA(Ile) + 54 Leu-tRNA(Leu) + 3 Trp-tRNA(Trp) + 11 Met-tRNA(Met) + 6 Cys-tRNA(Cys) + 13 His-tRNA(His) + 20 Tyr-tRNA(Tyr) + 28 Ala-tRNA(Ala) + 15 Asn-tRNA(Asn) + 16 Gln-tRNA(Gln) + 16 Gly-tRNA(Gly) + 39 Lys-tRNA(Lys) + 24 Phe-tRNA(Phe) + 15 Pro-tRNA(Pro) + 24 Ser-tRNA(Ser) + 20 Thr-tRNA(Thr) + 25 Asp-tRNA(Asp) + 15 s_0428 + 39 s_0748 -> 1770 H+ + 885 ADP + 1770 phosphate + 885 GDP + 28 tRNA(Val), cytoplasmic + 31 tRNA(Ile), cytoplasmic + 54 tRNA(Leu), cytoplasmic + 3 tRNA(Trp), cytoplasmic + 11 tRNA(Met), cytoplasmic + 6 tRNA(Cys), cytoplasmic + 13 tRNA(His), cytoplasmic + 20 tRNA(Tyr), cytoplasmic + 28 tRNA(Ala), cytoplasmic + 15 tRNA(Asn), cytoplasmic + 16 tRNA(Gln), cytoplasmic + 16 tRNA(Gly), cytoplasmic + 39 tRNA(Lys), cytoplasmic + 24 tRNA(Phe), cytoplasmic + 15 tRNA(Pro), cytoplasmic + 24 tRNA(Ser), cytoplasmic + 20 tRNA(Thr), cytoplasmic + 25 tRNA(Asp), cytoplasmic + KLMA 20722 peptide + 15 s_1583 + 39 s_1591  (cytoplasm)

15032. r_KLMA_20731_peptide_translation
   395 ATP + 790 H2O + 395 GTP + 10 Val-tRNA(Val) + 8 Ile-tRNA(Ile) + 13 Leu-tRNA(Leu) + 10 Met-tRNA(Met) + 5 Cys-tRNA(Cys) + His-tRNA(His) + 8 Tyr-tRNA(Tyr) + 20 Ala-tRNA(Ala) + 9 Asn-tRNA(Asn) + 10 Gln-tRNA(Gln) + 23 Gly-tRNA(Gly) + 12 Lys-tRNA(Lys) + 11 Phe-tRNA(Phe) + 13 Pro-tRNA(Pro) + 12 Ser-tRNA(Ser) + 9 Thr-tRNA(Thr) + 10 Asp-tRNA(Asp) + 5 s_0428 + 8 s_0748 -> 790 H+ + 395 ADP + 790 phosphate + 395 GDP + 10 tRNA(Val), cytoplasmic + 8 tRNA(Ile), cytoplasmic + 13 tRNA(Leu), cytoplasmic + 10 tRNA(Met), cytoplasmic + 5 tRNA(Cys), cytoplasmic + tRNA(His), cytoplasmic + 8 tRNA(Tyr), cytoplasmic + 20 tRNA(Ala), cytoplasmic + 9 tRNA(Asn), cytoplasmic + 10 tRNA(Gln), cytoplasmic + 23 tRNA(Gly), cytoplasmic + 12 tRNA(Lys), cytoplasmic + 11 tRNA(Phe), cytoplasmic + 13 tRNA(Pro), cytoplasmic + 12 tRNA(Ser), cytoplasmic + 9 tRNA(Thr), cytoplasmic + 10 tRNA(Asp), cytoplasmic + KLMA 20731 peptide + 5 s_1583 + 8 s_1591  (cytoplasm)

15033. r_KLMA_20734_peptide_translation
   2071 ATP + 4142 H2O + 2071 GTP + 58 Val-tRNA(Val) + 71 Ile-tRNA(Ile) + 120 Leu-tRNA(Leu) + 6 Trp-tRNA(Trp) + 14 Met-tRNA(Met) + 6 Cys-tRNA(Cys) + 19 His-tRNA(His) + 46 Tyr-tRNA(Tyr) + 45 Ala-tRNA(Ala) + 72 Asn-tRNA(Asn) + 40 Gln-tRNA(Gln) + 55 Gly-tRNA(Gly) + 83 Lys-tRNA(Lys) + 56 Phe-tRNA(Phe) + 35 Pro-tRNA(Pro) + 97 Ser-tRNA(Ser) + 55 Thr-tRNA(Thr) + 65 Asp-tRNA(Asp) + 29 s_0428 + 63 s_0748 -> 4142 H+ + 2071 ADP + 4142 phosphate + 2071 GDP + 58 tRNA(Val), cytoplasmic + 71 tRNA(Ile), cytoplasmic + 120 tRNA(Leu), cytoplasmic + 6 tRNA(Trp), cytoplasmic + 14 tRNA(Met), cytoplasmic + 6 tRNA(Cys), cytoplasmic + 19 tRNA(His), cytoplasmic + 46 tRNA(Tyr), cytoplasmic + 45 tRNA(Ala), cytoplasmic + 72 tRNA(Asn), cytoplasmic + 40 tRNA(Gln), cytoplasmic + 55 tRNA(Gly), cytoplasmic + 83 tRNA(Lys), cytoplasmic + 56 tRNA(Phe), cytoplasmic + 35 tRNA(Pro), cytoplasmic + 97 tRNA(Ser), cytoplasmic + 55 tRNA(Thr), cytoplasmic + 65 tRNA(Asp), cytoplasmic + KLMA 20734 peptide + 29 s_1583 + 63 s_1591  (cytoplasm)

15034. r_KLMA_20751_peptide_translation
   1037 ATP + 2074 H2O + 1037 GTP + 38 Val-tRNA(Val) + 21 Ile-tRNA(Ile) + 46 Leu-tRNA(Leu) + 8 Trp-tRNA(Trp) + 14 Met-tRNA(Met) + 7 Cys-tRNA(Cys) + 18 His-tRNA(His) + 18 Tyr-tRNA(Tyr) + 17 Ala-tRNA(Ala) + 35 Asn-tRNA(Asn) + 22 Gln-tRNA(Gln) + 33 Gly-tRNA(Gly) + 33 Lys-tRNA(Lys) + 28 Phe-tRNA(Phe) + 29 Pro-tRNA(Pro) + 40 Ser-tRNA(Ser) + 29 Thr-tRNA(Thr) + 25 Asp-tRNA(Asp) + 25 s_0428 + 32 s_0748 -> 2074 H+ + 1037 ADP + 2074 phosphate + 1037 GDP + 38 tRNA(Val), cytoplasmic + 21 tRNA(Ile), cytoplasmic + 46 tRNA(Leu), cytoplasmic + 8 tRNA(Trp), cytoplasmic + 14 tRNA(Met), cytoplasmic + 7 tRNA(Cys), cytoplasmic + 18 tRNA(His), cytoplasmic + 18 tRNA(Tyr), cytoplasmic + 17 tRNA(Ala), cytoplasmic + 35 tRNA(Asn), cytoplasmic + 22 tRNA(Gln), cytoplasmic + 33 tRNA(Gly), cytoplasmic + 33 tRNA(Lys), cytoplasmic + 28 tRNA(Phe), cytoplasmic + 29 tRNA(Pro), cytoplasmic + 40 tRNA(Ser), cytoplasmic + 29 tRNA(Thr), cytoplasmic + 25 tRNA(Asp), cytoplasmic + KLMA 20751 peptide + 25 s_1583 + 32 s_1591  (cytoplasm)

15035. r_KLMA_20752_peptide_translation
   643 ATP + 1286 H2O + 643 GTP + 29 Val-tRNA(Val) + 16 Ile-tRNA(Ile) + 31 Leu-tRNA(Leu) + 3 Trp-tRNA(Trp) + 9 Met-tRNA(Met) + 16 Cys-tRNA(Cys) + 6 His-tRNA(His) + 10 Tyr-tRNA(Tyr) + 21 Ala-tRNA(Ala) + 14 Asn-tRNA(Asn) + 10 Gln-tRNA(Gln) + 18 Gly-tRNA(Gly) + 19 Lys-tRNA(Lys) + 4 Phe-tRNA(Phe) + 9 Pro-tRNA(Pro) + 22 Ser-tRNA(Ser) + 17 Thr-tRNA(Thr) + 22 Asp-tRNA(Asp) + 24 s_0428 + 21 s_0748 -> 1286 H+ + 643 ADP + 1286 phosphate + 643 GDP + 29 tRNA(Val), cytoplasmic + 16 tRNA(Ile), cytoplasmic + 31 tRNA(Leu), cytoplasmic + 3 tRNA(Trp), cytoplasmic + 9 tRNA(Met), cytoplasmic + 16 tRNA(Cys), cytoplasmic + 6 tRNA(His), cytoplasmic + 10 tRNA(Tyr), cytoplasmic + 21 tRNA(Ala), cytoplasmic + 14 tRNA(Asn), cytoplasmic + 10 tRNA(Gln), cytoplasmic + 18 tRNA(Gly), cytoplasmic + 19 tRNA(Lys), cytoplasmic + 4 tRNA(Phe), cytoplasmic + 9 tRNA(Pro), cytoplasmic + 22 tRNA(Ser), cytoplasmic + 17 tRNA(Thr), cytoplasmic + 22 tRNA(Asp), cytoplasmic + KLMA 20752 peptide + 24 s_1583 + 21 s_1591  (cytoplasm)

15036. r_KLMA_20753_peptide_translation
   529 ATP + 1058 H2O + 529 GTP + 15 Val-tRNA(Val) + 18 Ile-tRNA(Ile) + 27 Leu-tRNA(Leu) + 2 Trp-tRNA(Trp) + 5 Met-tRNA(Met) + 5 Cys-tRNA(Cys) + 5 His-tRNA(His) + 6 Tyr-tRNA(Tyr) + 12 Ala-tRNA(Ala) + 13 Asn-tRNA(Asn) + 11 Gln-tRNA(Gln) + 18 Gly-tRNA(Gly) + 20 Lys-tRNA(Lys) + 14 Phe-tRNA(Phe) + 21 Pro-tRNA(Pro) + 18 Ser-tRNA(Ser) + 14 Thr-tRNA(Thr) + 15 Asp-tRNA(Asp) + 8 s_0428 + 17 s_0748 -> 1058 H+ + 529 ADP + 1058 phosphate + 529 GDP + 15 tRNA(Val), cytoplasmic + 18 tRNA(Ile), cytoplasmic + 27 tRNA(Leu), cytoplasmic + 2 tRNA(Trp), cytoplasmic + 5 tRNA(Met), cytoplasmic + 5 tRNA(Cys), cytoplasmic + 5 tRNA(His), cytoplasmic + 6 tRNA(Tyr), cytoplasmic + 12 tRNA(Ala), cytoplasmic + 13 tRNA(Asn), cytoplasmic + 11 tRNA(Gln), cytoplasmic + 18 tRNA(Gly), cytoplasmic + 20 tRNA(Lys), cytoplasmic + 14 tRNA(Phe), cytoplasmic + 21 tRNA(Pro), cytoplasmic + 18 tRNA(Ser), cytoplasmic + 14 tRNA(Thr), cytoplasmic + 15 tRNA(Asp), cytoplasmic + KLMA 20753 peptide + 8 s_1583 + 17 s_1591  (cytoplasm)

15037. r_KLMA_20766_peptide_translation
   989 ATP + 1978 H2O + 989 GTP + 33 Val-tRNA(Val) + 35 Ile-tRNA(Ile) + 48 Leu-tRNA(Leu) + 19 Trp-tRNA(Trp) + 15 Met-tRNA(Met) + 12 Cys-tRNA(Cys) + 11 His-tRNA(His) + 14 Tyr-tRNA(Tyr) + 49 Ala-tRNA(Ala) + 17 Asn-tRNA(Asn) + 7 Gln-tRNA(Gln) + 55 Gly-tRNA(Gly) + 16 Lys-tRNA(Lys) + 24 Phe-tRNA(Phe) + 23 Pro-tRNA(Pro) + 31 Ser-tRNA(Ser) + 38 Thr-tRNA(Thr) + 18 Asp-tRNA(Asp) + 13 s_0428 + 16 s_0748 -> 1978 H+ + 989 ADP + 1978 phosphate + 989 GDP + 33 tRNA(Val), cytoplasmic + 35 tRNA(Ile), cytoplasmic + 48 tRNA(Leu), cytoplasmic + 19 tRNA(Trp), cytoplasmic + 15 tRNA(Met), cytoplasmic + 12 tRNA(Cys), cytoplasmic + 11 tRNA(His), cytoplasmic + 14 tRNA(Tyr), cytoplasmic + 49 tRNA(Ala), cytoplasmic + 17 tRNA(Asn), cytoplasmic + 7 tRNA(Gln), cytoplasmic + 55 tRNA(Gly), cytoplasmic + 16 tRNA(Lys), cytoplasmic + 24 tRNA(Phe), cytoplasmic + 23 tRNA(Pro), cytoplasmic + 31 tRNA(Ser), cytoplasmic + 38 tRNA(Thr), cytoplasmic + 18 tRNA(Asp), cytoplasmic + KLMA 20766 peptide + 13 s_1583 + 16 s_1591  (cytoplasm)

15038. r_KLMA_20768_peptide_translation
   313 ATP + 626 H2O + 313 GTP + 15 Val-tRNA(Val) + 12 Ile-tRNA(Ile) + 12 Leu-tRNA(Leu) + Trp-tRNA(Trp) + 5 Met-tRNA(Met) + 5 Cys-tRNA(Cys) + 5 His-tRNA(His) + 7 Tyr-tRNA(Tyr) + 8 Ala-tRNA(Ala) + 4 Asn-tRNA(Asn) + 5 Gln-tRNA(Gln) + 15 Gly-tRNA(Gly) + 15 Lys-tRNA(Lys) + 4 Phe-tRNA(Phe) + Pro-tRNA(Pro) + 9 Ser-tRNA(Ser) + 6 Thr-tRNA(Thr) + 9 Asp-tRNA(Asp) + 6 s_0428 + 12 s_0748 -> 626 H+ + 313 ADP + 626 phosphate + 313 GDP + 15 tRNA(Val), cytoplasmic + 12 tRNA(Ile), cytoplasmic + 12 tRNA(Leu), cytoplasmic + tRNA(Trp), cytoplasmic + 5 tRNA(Met), cytoplasmic + 5 tRNA(Cys), cytoplasmic + 5 tRNA(His), cytoplasmic + 7 tRNA(Tyr), cytoplasmic + 8 tRNA(Ala), cytoplasmic + 4 tRNA(Asn), cytoplasmic + 5 tRNA(Gln), cytoplasmic + 15 tRNA(Gly), cytoplasmic + 15 tRNA(Lys), cytoplasmic + 4 tRNA(Phe), cytoplasmic + tRNA(Pro), cytoplasmic + 9 tRNA(Ser), cytoplasmic + 6 tRNA(Thr), cytoplasmic + 9 tRNA(Asp), cytoplasmic + KLMA 20768 peptide + 6 s_1583 + 12 s_1591  (cytoplasm)

15039. r_KLMA_20774_peptide_translation
   733 ATP + 1466 H2O + 733 GTP + 22 Val-tRNA(Val) + 20 Ile-tRNA(Ile) + 37 Leu-tRNA(Leu) + 5 Trp-tRNA(Trp) + 5 Met-tRNA(Met) + 4 Cys-tRNA(Cys) + 8 His-tRNA(His) + 20 Tyr-tRNA(Tyr) + 19 Ala-tRNA(Ala) + 10 Asn-tRNA(Asn) + 13 Gln-tRNA(Gln) + 32 Gly-tRNA(Gly) + 23 Lys-tRNA(Lys) + 15 Phe-tRNA(Phe) + 19 Pro-tRNA(Pro) + 26 Ser-tRNA(Ser) + 18 Thr-tRNA(Thr) + 22 Asp-tRNA(Asp) + 24 s_0428 + 24 s_0748 -> 1466 H+ + 733 ADP + 1466 phosphate + 733 GDP + 22 tRNA(Val), cytoplasmic + 20 tRNA(Ile), cytoplasmic + 37 tRNA(Leu), cytoplasmic + 5 tRNA(Trp), cytoplasmic + 5 tRNA(Met), cytoplasmic + 4 tRNA(Cys), cytoplasmic + 8 tRNA(His), cytoplasmic + 20 tRNA(Tyr), cytoplasmic + 19 tRNA(Ala), cytoplasmic + 10 tRNA(Asn), cytoplasmic + 13 tRNA(Gln), cytoplasmic + 32 tRNA(Gly), cytoplasmic + 23 tRNA(Lys), cytoplasmic + 15 tRNA(Phe), cytoplasmic + 19 tRNA(Pro), cytoplasmic + 26 tRNA(Ser), cytoplasmic + 18 tRNA(Thr), cytoplasmic + 22 tRNA(Asp), cytoplasmic + KLMA 20774 peptide + 24 s_1583 + 24 s_1591  (cytoplasm)

15040. r_KLMA_20779_peptide_translation
   455 ATP + 910 H2O + 455 GTP + 13 Val-tRNA(Val) + 10 Ile-tRNA(Ile) + 26 Leu-tRNA(Leu) + 3 Trp-tRNA(Trp) + 6 Met-tRNA(Met) + 5 Cys-tRNA(Cys) + 4 His-tRNA(His) + 7 Tyr-tRNA(Tyr) + 10 Ala-tRNA(Ala) + 7 Asn-tRNA(Asn) + 11 Gln-tRNA(Gln) + 12 Gly-tRNA(Gly) + 17 Lys-tRNA(Lys) + 9 Phe-tRNA(Phe) + 18 Pro-tRNA(Pro) + 16 Ser-tRNA(Ser) + 15 Thr-tRNA(Thr) + 14 Asp-tRNA(Asp) + 11 s_0428 + 13 s_0748 -> 910 H+ + 455 ADP + 910 phosphate + 455 GDP + 13 tRNA(Val), cytoplasmic + 10 tRNA(Ile), cytoplasmic + 26 tRNA(Leu), cytoplasmic + 3 tRNA(Trp), cytoplasmic + 6 tRNA(Met), cytoplasmic + 5 tRNA(Cys), cytoplasmic + 4 tRNA(His), cytoplasmic + 7 tRNA(Tyr), cytoplasmic + 10 tRNA(Ala), cytoplasmic + 7 tRNA(Asn), cytoplasmic + 11 tRNA(Gln), cytoplasmic + 12 tRNA(Gly), cytoplasmic + 17 tRNA(Lys), cytoplasmic + 9 tRNA(Phe), cytoplasmic + 18 tRNA(Pro), cytoplasmic + 16 tRNA(Ser), cytoplasmic + 15 tRNA(Thr), cytoplasmic + 14 tRNA(Asp), cytoplasmic + KLMA 20779 peptide + 11 s_1583 + 13 s_1591  (cytoplasm)

15041. r_KLMA_20781_peptide_translation
   1395 ATP + 2790 H2O + 1395 GTP + 48 Val-tRNA(Val) + 31 Ile-tRNA(Ile) + 62 Leu-tRNA(Leu) + 13 Trp-tRNA(Trp) + 14 Met-tRNA(Met) + 9 Cys-tRNA(Cys) + 21 His-tRNA(His) + 26 Tyr-tRNA(Tyr) + 38 Ala-tRNA(Ala) + 26 Asn-tRNA(Asn) + 26 Gln-tRNA(Gln) + 65 Gly-tRNA(Gly) + 47 Lys-tRNA(Lys) + 35 Phe-tRNA(Phe) + 34 Pro-tRNA(Pro) + 40 Ser-tRNA(Ser) + 42 Thr-tRNA(Thr) + 46 Asp-tRNA(Asp) + 29 s_0428 + 45 s_0748 -> 2790 H+ + 1395 ADP + 2790 phosphate + 1395 GDP + 48 tRNA(Val), cytoplasmic + 31 tRNA(Ile), cytoplasmic + 62 tRNA(Leu), cytoplasmic + 13 tRNA(Trp), cytoplasmic + 14 tRNA(Met), cytoplasmic + 9 tRNA(Cys), cytoplasmic + 21 tRNA(His), cytoplasmic + 26 tRNA(Tyr), cytoplasmic + 38 tRNA(Ala), cytoplasmic + 26 tRNA(Asn), cytoplasmic + 26 tRNA(Gln), cytoplasmic + 65 tRNA(Gly), cytoplasmic + 47 tRNA(Lys), cytoplasmic + 35 tRNA(Phe), cytoplasmic + 34 tRNA(Pro), cytoplasmic + 40 tRNA(Ser), cytoplasmic + 42 tRNA(Thr), cytoplasmic + 46 tRNA(Asp), cytoplasmic + KLMA 20781 peptide + 29 s_1583 + 45 s_1591  (cytoplasm)

15042. r_KLMA_20795_peptide_translation
   599 ATP + 1198 H2O + 599 GTP + 31 Val-tRNA(Val) + 18 Ile-tRNA(Ile) + 25 Leu-tRNA(Leu) + 4 Trp-tRNA(Trp) + 11 Met-tRNA(Met) + 3 Cys-tRNA(Cys) + 3 His-tRNA(His) + 10 Tyr-tRNA(Tyr) + 20 Ala-tRNA(Ala) + 7 Asn-tRNA(Asn) + 14 Gln-tRNA(Gln) + 30 Gly-tRNA(Gly) + 24 Lys-tRNA(Lys) + 17 Phe-tRNA(Phe) + 14 Pro-tRNA(Pro) + 21 Ser-tRNA(Ser) + 15 Thr-tRNA(Thr) + 9 Asp-tRNA(Asp) + 11 s_0428 + 12 s_0748 -> 1198 H+ + 599 ADP + 1198 phosphate + 599 GDP + 31 tRNA(Val), cytoplasmic + 18 tRNA(Ile), cytoplasmic + 25 tRNA(Leu), cytoplasmic + 4 tRNA(Trp), cytoplasmic + 11 tRNA(Met), cytoplasmic + 3 tRNA(Cys), cytoplasmic + 3 tRNA(His), cytoplasmic + 10 tRNA(Tyr), cytoplasmic + 20 tRNA(Ala), cytoplasmic + 7 tRNA(Asn), cytoplasmic + 14 tRNA(Gln), cytoplasmic + 30 tRNA(Gly), cytoplasmic + 24 tRNA(Lys), cytoplasmic + 17 tRNA(Phe), cytoplasmic + 14 tRNA(Pro), cytoplasmic + 21 tRNA(Ser), cytoplasmic + 15 tRNA(Thr), cytoplasmic + 9 tRNA(Asp), cytoplasmic + KLMA 20795 peptide + 11 s_1583 + 12 s_1591  (cytoplasm)

15043. r_KLMA_20796_peptide_translation
   639 ATP + 1278 H2O + 639 GTP + 16 Val-tRNA(Val) + 20 Ile-tRNA(Ile) + 36 Leu-tRNA(Leu) + 4 Trp-tRNA(Trp) + 7 Met-tRNA(Met) + 7 Cys-tRNA(Cys) + 9 His-tRNA(His) + 9 Tyr-tRNA(Tyr) + 17 Ala-tRNA(Ala) + 36 Asn-tRNA(Asn) + 11 Gln-tRNA(Gln) + 15 Gly-tRNA(Gly) + 24 Lys-tRNA(Lys) + 15 Phe-tRNA(Phe) + 9 Pro-tRNA(Pro) + 28 Ser-tRNA(Ser) + 12 Thr-tRNA(Thr) + 15 Asp-tRNA(Asp) + 10 s_0428 + 19 s_0748 -> 1278 H+ + 639 ADP + 1278 phosphate + 639 GDP + 16 tRNA(Val), cytoplasmic + 20 tRNA(Ile), cytoplasmic + 36 tRNA(Leu), cytoplasmic + 4 tRNA(Trp), cytoplasmic + 7 tRNA(Met), cytoplasmic + 7 tRNA(Cys), cytoplasmic + 9 tRNA(His), cytoplasmic + 9 tRNA(Tyr), cytoplasmic + 17 tRNA(Ala), cytoplasmic + 36 tRNA(Asn), cytoplasmic + 11 tRNA(Gln), cytoplasmic + 15 tRNA(Gly), cytoplasmic + 24 tRNA(Lys), cytoplasmic + 15 tRNA(Phe), cytoplasmic + 9 tRNA(Pro), cytoplasmic + 28 tRNA(Ser), cytoplasmic + 12 tRNA(Thr), cytoplasmic + 15 tRNA(Asp), cytoplasmic + KLMA 20796 peptide + 10 s_1583 + 19 s_1591  (cytoplasm)

15044. r_KLMA_20798_peptide_translation
   485 ATP + 970 H2O + 485 GTP + 17 Val-tRNA(Val) + 17 Ile-tRNA(Ile) + 12 Leu-tRNA(Leu) + Trp-tRNA(Trp) + 6 Met-tRNA(Met) + 3 Cys-tRNA(Cys) + 2 His-tRNA(His) + 12 Tyr-tRNA(Tyr) + 24 Ala-tRNA(Ala) + 7 Asn-tRNA(Asn) + 7 Gln-tRNA(Gln) + 9 Gly-tRNA(Gly) + 18 Lys-tRNA(Lys) + 19 Phe-tRNA(Phe) + 14 Pro-tRNA(Pro) + 11 Ser-tRNA(Ser) + 16 Thr-tRNA(Thr) + 16 Asp-tRNA(Asp) + 17 s_0428 + 14 s_0748 -> 970 H+ + 485 ADP + 970 phosphate + 485 GDP + 17 tRNA(Val), cytoplasmic + 17 tRNA(Ile), cytoplasmic + 12 tRNA(Leu), cytoplasmic + tRNA(Trp), cytoplasmic + 6 tRNA(Met), cytoplasmic + 3 tRNA(Cys), cytoplasmic + 2 tRNA(His), cytoplasmic + 12 tRNA(Tyr), cytoplasmic + 24 tRNA(Ala), cytoplasmic + 7 tRNA(Asn), cytoplasmic + 7 tRNA(Gln), cytoplasmic + 9 tRNA(Gly), cytoplasmic + 18 tRNA(Lys), cytoplasmic + 19 tRNA(Phe), cytoplasmic + 14 tRNA(Pro), cytoplasmic + 11 tRNA(Ser), cytoplasmic + 16 tRNA(Thr), cytoplasmic + 16 tRNA(Asp), cytoplasmic + KLMA 20798 peptide + 17 s_1583 + 14 s_1591  (cytoplasm)

15045. r_KLMA_20808_peptide_translation
   1627 ATP + 3254 H2O + 1627 GTP + 50 Val-tRNA(Val) + 45 Ile-tRNA(Ile) + 100 Leu-tRNA(Leu) + 4 Trp-tRNA(Trp) + 15 Met-tRNA(Met) + 6 Cys-tRNA(Cys) + 7 His-tRNA(His) + 18 Tyr-tRNA(Tyr) + 49 Ala-tRNA(Ala) + 47 Asn-tRNA(Asn) + 38 Gln-tRNA(Gln) + 35 Gly-tRNA(Gly) + 73 Lys-tRNA(Lys) + 31 Phe-tRNA(Phe) + 22 Pro-tRNA(Pro) + 72 Ser-tRNA(Ser) + 40 Thr-tRNA(Thr) + 65 Asp-tRNA(Asp) + 35 s_0428 + 61 s_0748 -> 3254 H+ + 1627 ADP + 3254 phosphate + 1627 GDP + 50 tRNA(Val), cytoplasmic + 45 tRNA(Ile), cytoplasmic + 100 tRNA(Leu), cytoplasmic + 4 tRNA(Trp), cytoplasmic + 15 tRNA(Met), cytoplasmic + 6 tRNA(Cys), cytoplasmic + 7 tRNA(His), cytoplasmic + 18 tRNA(Tyr), cytoplasmic + 49 tRNA(Ala), cytoplasmic + 47 tRNA(Asn), cytoplasmic + 38 tRNA(Gln), cytoplasmic + 35 tRNA(Gly), cytoplasmic + 73 tRNA(Lys), cytoplasmic + 31 tRNA(Phe), cytoplasmic + 22 tRNA(Pro), cytoplasmic + 72 tRNA(Ser), cytoplasmic + 40 tRNA(Thr), cytoplasmic + 65 tRNA(Asp), cytoplasmic + KLMA 20808 peptide + 35 s_1583 + 61 s_1591  (cytoplasm)

15046. r_KLMA_20811_peptide_translation
   857 ATP + 1714 H2O + 857 GTP + 25 Val-tRNA(Val) + 30 Ile-tRNA(Ile) + 35 Leu-tRNA(Leu) + 7 Trp-tRNA(Trp) + 11 Met-tRNA(Met) + Cys-tRNA(Cys) + 10 His-tRNA(His) + 22 Tyr-tRNA(Tyr) + 30 Ala-tRNA(Ala) + 24 Asn-tRNA(Asn) + 8 Gln-tRNA(Gln) + 25 Gly-tRNA(Gly) + 40 Lys-tRNA(Lys) + 23 Phe-tRNA(Phe) + 16 Pro-tRNA(Pro) + 23 Ser-tRNA(Ser) + 24 Thr-tRNA(Thr) + 24 Asp-tRNA(Asp) + 14 s_0428 + 36 s_0748 -> 1714 H+ + 857 ADP + 1714 phosphate + 857 GDP + 25 tRNA(Val), cytoplasmic + 30 tRNA(Ile), cytoplasmic + 35 tRNA(Leu), cytoplasmic + 7 tRNA(Trp), cytoplasmic + 11 tRNA(Met), cytoplasmic + tRNA(Cys), cytoplasmic + 10 tRNA(His), cytoplasmic + 22 tRNA(Tyr), cytoplasmic + 30 tRNA(Ala), cytoplasmic + 24 tRNA(Asn), cytoplasmic + 8 tRNA(Gln), cytoplasmic + 25 tRNA(Gly), cytoplasmic + 40 tRNA(Lys), cytoplasmic + 23 tRNA(Phe), cytoplasmic + 16 tRNA(Pro), cytoplasmic + 23 tRNA(Ser), cytoplasmic + 24 tRNA(Thr), cytoplasmic + 24 tRNA(Asp), cytoplasmic + KLMA 20811 peptide + 14 s_1583 + 36 s_1591  (cytoplasm)

15047. r_KLMA_20817_peptide_translation
   1129 ATP + 2258 H2O + 1129 GTP + 35 Val-tRNA(Val) + 49 Ile-tRNA(Ile) + 75 Leu-tRNA(Leu) + 4 Trp-tRNA(Trp) + 6 Met-tRNA(Met) + 3 Cys-tRNA(Cys) + 16 His-tRNA(His) + 24 Tyr-tRNA(Tyr) + 9 Ala-tRNA(Ala) + 35 Asn-tRNA(Asn) + 16 Gln-tRNA(Gln) + 23 Gly-tRNA(Gly) + 45 Lys-tRNA(Lys) + 17 Phe-tRNA(Phe) + 27 Pro-tRNA(Pro) + 58 Ser-tRNA(Ser) + 29 Thr-tRNA(Thr) + 37 Asp-tRNA(Asp) + 27 s_0428 + 29 s_0748 -> 2258 H+ + 1129 ADP + 2258 phosphate + 1129 GDP + 35 tRNA(Val), cytoplasmic + 49 tRNA(Ile), cytoplasmic + 75 tRNA(Leu), cytoplasmic + 4 tRNA(Trp), cytoplasmic + 6 tRNA(Met), cytoplasmic + 3 tRNA(Cys), cytoplasmic + 16 tRNA(His), cytoplasmic + 24 tRNA(Tyr), cytoplasmic + 9 tRNA(Ala), cytoplasmic + 35 tRNA(Asn), cytoplasmic + 16 tRNA(Gln), cytoplasmic + 23 tRNA(Gly), cytoplasmic + 45 tRNA(Lys), cytoplasmic + 17 tRNA(Phe), cytoplasmic + 27 tRNA(Pro), cytoplasmic + 58 tRNA(Ser), cytoplasmic + 29 tRNA(Thr), cytoplasmic + 37 tRNA(Asp), cytoplasmic + KLMA 20817 peptide + 27 s_1583 + 29 s_1591  (cytoplasm)

15048. r_KLMA_20826_peptide_translation
   1023 ATP + 2046 H2O + 1023 GTP + 35 Val-tRNA(Val) + 37 Ile-tRNA(Ile) + 48 Leu-tRNA(Leu) + 17 Trp-tRNA(Trp) + 20 Met-tRNA(Met) + 9 Cys-tRNA(Cys) + 9 His-tRNA(His) + 23 Tyr-tRNA(Tyr) + 32 Ala-tRNA(Ala) + 23 Asn-tRNA(Asn) + 13 Gln-tRNA(Gln) + 35 Gly-tRNA(Gly) + 29 Lys-tRNA(Lys) + 27 Phe-tRNA(Phe) + 15 Pro-tRNA(Pro) + 54 Ser-tRNA(Ser) + 28 Thr-tRNA(Thr) + 18 Asp-tRNA(Asp) + 17 s_0428 + 22 s_0748 -> 2046 H+ + 1023 ADP + 2046 phosphate + 1023 GDP + 35 tRNA(Val), cytoplasmic + 37 tRNA(Ile), cytoplasmic + 48 tRNA(Leu), cytoplasmic + 17 tRNA(Trp), cytoplasmic + 20 tRNA(Met), cytoplasmic + 9 tRNA(Cys), cytoplasmic + 9 tRNA(His), cytoplasmic + 23 tRNA(Tyr), cytoplasmic + 32 tRNA(Ala), cytoplasmic + 23 tRNA(Asn), cytoplasmic + 13 tRNA(Gln), cytoplasmic + 35 tRNA(Gly), cytoplasmic + 29 tRNA(Lys), cytoplasmic + 27 tRNA(Phe), cytoplasmic + 15 tRNA(Pro), cytoplasmic + 54 tRNA(Ser), cytoplasmic + 28 tRNA(Thr), cytoplasmic + 18 tRNA(Asp), cytoplasmic + KLMA 20826 peptide + 17 s_1583 + 22 s_1591  (cytoplasm)

15049. r_KLMA_20827_peptide_translation
   1117 ATP + 2234 H2O + 1117 GTP + 39 Val-tRNA(Val) + 27 Ile-tRNA(Ile) + 50 Leu-tRNA(Leu) + 10 Trp-tRNA(Trp) + 17 Met-tRNA(Met) + 13 Cys-tRNA(Cys) + 9 His-tRNA(His) + 19 Tyr-tRNA(Tyr) + 30 Ala-tRNA(Ala) + 27 Asn-tRNA(Asn) + 12 Gln-tRNA(Gln) + 45 Gly-tRNA(Gly) + 37 Lys-tRNA(Lys) + 26 Phe-tRNA(Phe) + 34 Pro-tRNA(Pro) + 39 Ser-tRNA(Ser) + 37 Thr-tRNA(Thr) + 27 Asp-tRNA(Asp) + 18 s_0428 + 42 s_0748 -> 2234 H+ + 1117 ADP + 2234 phosphate + 1117 GDP + 39 tRNA(Val), cytoplasmic + 27 tRNA(Ile), cytoplasmic + 50 tRNA(Leu), cytoplasmic + 10 tRNA(Trp), cytoplasmic + 17 tRNA(Met), cytoplasmic + 13 tRNA(Cys), cytoplasmic + 9 tRNA(His), cytoplasmic + 19 tRNA(Tyr), cytoplasmic + 30 tRNA(Ala), cytoplasmic + 27 tRNA(Asn), cytoplasmic + 12 tRNA(Gln), cytoplasmic + 45 tRNA(Gly), cytoplasmic + 37 tRNA(Lys), cytoplasmic + 26 tRNA(Phe), cytoplasmic + 34 tRNA(Pro), cytoplasmic + 39 tRNA(Ser), cytoplasmic + 37 tRNA(Thr), cytoplasmic + 27 tRNA(Asp), cytoplasmic + KLMA 20827 peptide + 18 s_1583 + 42 s_1591  (cytoplasm)

15050. r_KLMA_20829_peptide_translation
   945 ATP + 1890 H2O + 945 GTP + 16 Val-tRNA(Val) + 19 Ile-tRNA(Ile) + 58 Leu-tRNA(Leu) + 6 Trp-tRNA(Trp) + 4 Met-tRNA(Met) + 8 Cys-tRNA(Cys) + 12 His-tRNA(His) + 30 Tyr-tRNA(Tyr) + 23 Ala-tRNA(Ala) + 36 Asn-tRNA(Asn) + 19 Gln-tRNA(Gln) + 26 Gly-tRNA(Gly) + 23 Lys-tRNA(Lys) + 25 Phe-tRNA(Phe) + 17 Pro-tRNA(Pro) + 45 Ser-tRNA(Ser) + 29 Thr-tRNA(Thr) + 26 Asp-tRNA(Asp) + 16 s_0428 + 34 s_0748 -> 1890 H+ + 945 ADP + 1890 phosphate + 945 GDP + 16 tRNA(Val), cytoplasmic + 19 tRNA(Ile), cytoplasmic + 58 tRNA(Leu), cytoplasmic + 6 tRNA(Trp), cytoplasmic + 4 tRNA(Met), cytoplasmic + 8 tRNA(Cys), cytoplasmic + 12 tRNA(His), cytoplasmic + 30 tRNA(Tyr), cytoplasmic + 23 tRNA(Ala), cytoplasmic + 36 tRNA(Asn), cytoplasmic + 19 tRNA(Gln), cytoplasmic + 26 tRNA(Gly), cytoplasmic + 23 tRNA(Lys), cytoplasmic + 25 tRNA(Phe), cytoplasmic + 17 tRNA(Pro), cytoplasmic + 45 tRNA(Ser), cytoplasmic + 29 tRNA(Thr), cytoplasmic + 26 tRNA(Asp), cytoplasmic + KLMA 20829 peptide + 16 s_1583 + 34 s_1591  (cytoplasm)

15051. r_KLMA_20830_peptide_translation
   1163 ATP + 2326 H2O + 1163 GTP + 42 Val-tRNA(Val) + 41 Ile-tRNA(Ile) + 44 Leu-tRNA(Leu) + 7 Trp-tRNA(Trp) + 21 Met-tRNA(Met) + 11 Cys-tRNA(Cys) + 10 His-tRNA(His) + 30 Tyr-tRNA(Tyr) + 46 Ala-tRNA(Ala) + 28 Asn-tRNA(Asn) + 14 Gln-tRNA(Gln) + 42 Gly-tRNA(Gly) + 31 Lys-tRNA(Lys) + 43 Phe-tRNA(Phe) + 24 Pro-tRNA(Pro) + 53 Ser-tRNA(Ser) + 27 Thr-tRNA(Thr) + 18 Asp-tRNA(Asp) + 24 s_0428 + 25 s_0748 -> 2326 H+ + 1163 ADP + 2326 phosphate + 1163 GDP + 42 tRNA(Val), cytoplasmic + 41 tRNA(Ile), cytoplasmic + 44 tRNA(Leu), cytoplasmic + 7 tRNA(Trp), cytoplasmic + 21 tRNA(Met), cytoplasmic + 11 tRNA(Cys), cytoplasmic + 10 tRNA(His), cytoplasmic + 30 tRNA(Tyr), cytoplasmic + 46 tRNA(Ala), cytoplasmic + 28 tRNA(Asn), cytoplasmic + 14 tRNA(Gln), cytoplasmic + 42 tRNA(Gly), cytoplasmic + 31 tRNA(Lys), cytoplasmic + 43 tRNA(Phe), cytoplasmic + 24 tRNA(Pro), cytoplasmic + 53 tRNA(Ser), cytoplasmic + 27 tRNA(Thr), cytoplasmic + 18 tRNA(Asp), cytoplasmic + KLMA 20830 peptide + 24 s_1583 + 25 s_1591  (cytoplasm)

15052. r_KLMA_20831_peptide_translation
   979 ATP + 1958 H2O + 979 GTP + 27 Val-tRNA(Val) + 41 Ile-tRNA(Ile) + 48 Leu-tRNA(Leu) + 5 Trp-tRNA(Trp) + 21 Met-tRNA(Met) + 12 Cys-tRNA(Cys) + 14 His-tRNA(His) + 17 Tyr-tRNA(Tyr) + 36 Ala-tRNA(Ala) + 25 Asn-tRNA(Asn) + 16 Gln-tRNA(Gln) + 34 Gly-tRNA(Gly) + 32 Lys-tRNA(Lys) + 22 Phe-tRNA(Phe) + 21 Pro-tRNA(Pro) + 28 Ser-tRNA(Ser) + 24 Thr-tRNA(Thr) + 27 Asp-tRNA(Asp) + 14 s_0428 + 25 s_0748 -> 1958 H+ + 979 ADP + 1958 phosphate + 979 GDP + 27 tRNA(Val), cytoplasmic + 41 tRNA(Ile), cytoplasmic + 48 tRNA(Leu), cytoplasmic + 5 tRNA(Trp), cytoplasmic + 21 tRNA(Met), cytoplasmic + 12 tRNA(Cys), cytoplasmic + 14 tRNA(His), cytoplasmic + 17 tRNA(Tyr), cytoplasmic + 36 tRNA(Ala), cytoplasmic + 25 tRNA(Asn), cytoplasmic + 16 tRNA(Gln), cytoplasmic + 34 tRNA(Gly), cytoplasmic + 32 tRNA(Lys), cytoplasmic + 22 tRNA(Phe), cytoplasmic + 21 tRNA(Pro), cytoplasmic + 28 tRNA(Ser), cytoplasmic + 24 tRNA(Thr), cytoplasmic + 27 tRNA(Asp), cytoplasmic + KLMA 20831 peptide + 14 s_1583 + 25 s_1591  (cytoplasm)

15053. r_KLMA_20832_peptide_translation
   459 ATP + 918 H2O + 459 GTP + 15 Val-tRNA(Val) + 17 Ile-tRNA(Ile) + 26 Leu-tRNA(Leu) + 2 Trp-tRNA(Trp) + 6 Met-tRNA(Met) + 4 Cys-tRNA(Cys) + 6 His-tRNA(His) + 4 Tyr-tRNA(Tyr) + 8 Ala-tRNA(Ala) + 8 Asn-tRNA(Asn) + 5 Gln-tRNA(Gln) + 18 Gly-tRNA(Gly) + 16 Lys-tRNA(Lys) + 11 Phe-tRNA(Phe) + 11 Pro-tRNA(Pro) + 12 Ser-tRNA(Ser) + 23 Thr-tRNA(Thr) + 16 Asp-tRNA(Asp) + 7 s_0428 + 14 s_0748 -> 918 H+ + 459 ADP + 918 phosphate + 459 GDP + 15 tRNA(Val), cytoplasmic + 17 tRNA(Ile), cytoplasmic + 26 tRNA(Leu), cytoplasmic + 2 tRNA(Trp), cytoplasmic + 6 tRNA(Met), cytoplasmic + 4 tRNA(Cys), cytoplasmic + 6 tRNA(His), cytoplasmic + 4 tRNA(Tyr), cytoplasmic + 8 tRNA(Ala), cytoplasmic + 8 tRNA(Asn), cytoplasmic + 5 tRNA(Gln), cytoplasmic + 18 tRNA(Gly), cytoplasmic + 16 tRNA(Lys), cytoplasmic + 11 tRNA(Phe), cytoplasmic + 11 tRNA(Pro), cytoplasmic + 12 tRNA(Ser), cytoplasmic + 23 tRNA(Thr), cytoplasmic + 16 tRNA(Asp), cytoplasmic + KLMA 20832 peptide + 7 s_1583 + 14 s_1591  (cytoplasm)

15054. r_KLMA_20833_peptide_translation
   1073 ATP + 2146 H2O + 1073 GTP + 45 Val-tRNA(Val) + 37 Ile-tRNA(Ile) + 59 Leu-tRNA(Leu) + 11 Trp-tRNA(Trp) + 18 Met-tRNA(Met) + 10 Cys-tRNA(Cys) + 10 His-tRNA(His) + 18 Tyr-tRNA(Tyr) + 45 Ala-tRNA(Ala) + 16 Asn-tRNA(Asn) + 10 Gln-tRNA(Gln) + 33 Gly-tRNA(Gly) + 21 Lys-tRNA(Lys) + 31 Phe-tRNA(Phe) + 18 Pro-tRNA(Pro) + 68 Ser-tRNA(Ser) + 32 Thr-tRNA(Thr) + 14 Asp-tRNA(Asp) + 20 s_0428 + 20 s_0748 -> 2146 H+ + 1073 ADP + 2146 phosphate + 1073 GDP + 45 tRNA(Val), cytoplasmic + 37 tRNA(Ile), cytoplasmic + 59 tRNA(Leu), cytoplasmic + 11 tRNA(Trp), cytoplasmic + 18 tRNA(Met), cytoplasmic + 10 tRNA(Cys), cytoplasmic + 10 tRNA(His), cytoplasmic + 18 tRNA(Tyr), cytoplasmic + 45 tRNA(Ala), cytoplasmic + 16 tRNA(Asn), cytoplasmic + 10 tRNA(Gln), cytoplasmic + 33 tRNA(Gly), cytoplasmic + 21 tRNA(Lys), cytoplasmic + 31 tRNA(Phe), cytoplasmic + 18 tRNA(Pro), cytoplasmic + 68 tRNA(Ser), cytoplasmic + 32 tRNA(Thr), cytoplasmic + 14 tRNA(Asp), cytoplasmic + KLMA 20833 peptide + 20 s_1583 + 20 s_1591  (cytoplasm)

15055. r_KLMA_20834_peptide_translation
   1109 ATP + 2218 H2O + 1109 GTP + 28 Val-tRNA(Val) + 46 Ile-tRNA(Ile) + 53 Leu-tRNA(Leu) + 4 Trp-tRNA(Trp) + 13 Met-tRNA(Met) + 7 Cys-tRNA(Cys) + 10 His-tRNA(His) + 21 Tyr-tRNA(Tyr) + 34 Ala-tRNA(Ala) + 19 Asn-tRNA(Asn) + 17 Gln-tRNA(Gln) + 39 Gly-tRNA(Gly) + 38 Lys-tRNA(Lys) + 24 Phe-tRNA(Phe) + 45 Pro-tRNA(Pro) + 40 Ser-tRNA(Ser) + 33 Thr-tRNA(Thr) + 36 Asp-tRNA(Asp) + 12 s_0428 + 35 s_0748 -> 2218 H+ + 1109 ADP + 2218 phosphate + 1109 GDP + 28 tRNA(Val), cytoplasmic + 46 tRNA(Ile), cytoplasmic + 53 tRNA(Leu), cytoplasmic + 4 tRNA(Trp), cytoplasmic + 13 tRNA(Met), cytoplasmic + 7 tRNA(Cys), cytoplasmic + 10 tRNA(His), cytoplasmic + 21 tRNA(Tyr), cytoplasmic + 34 tRNA(Ala), cytoplasmic + 19 tRNA(Asn), cytoplasmic + 17 tRNA(Gln), cytoplasmic + 39 tRNA(Gly), cytoplasmic + 38 tRNA(Lys), cytoplasmic + 24 tRNA(Phe), cytoplasmic + 45 tRNA(Pro), cytoplasmic + 40 tRNA(Ser), cytoplasmic + 33 tRNA(Thr), cytoplasmic + 36 tRNA(Asp), cytoplasmic + KLMA 20834 peptide + 12 s_1583 + 35 s_1591  (cytoplasm)

15056. r_KLMA_30001_peptide_translation
   1137 ATP + 2274 H2O + 1137 GTP + 56 Val-tRNA(Val) + 41 Ile-tRNA(Ile) + 58 Leu-tRNA(Leu) + 4 Trp-tRNA(Trp) + 22 Met-tRNA(Met) + 10 Cys-tRNA(Cys) + 7 His-tRNA(His) + 21 Tyr-tRNA(Tyr) + 56 Ala-tRNA(Ala) + 20 Asn-tRNA(Asn) + 17 Gln-tRNA(Gln) + 49 Gly-tRNA(Gly) + 28 Lys-tRNA(Lys) + 39 Phe-tRNA(Phe) + 15 Pro-tRNA(Pro) + 49 Ser-tRNA(Ser) + 25 Thr-tRNA(Thr) + 13 Asp-tRNA(Asp) + 13 s_0428 + 25 s_0748 -> 2274 H+ + 1137 ADP + 2274 phosphate + 1137 GDP + 56 tRNA(Val), cytoplasmic + 41 tRNA(Ile), cytoplasmic + 58 tRNA(Leu), cytoplasmic + 4 tRNA(Trp), cytoplasmic + 22 tRNA(Met), cytoplasmic + 10 tRNA(Cys), cytoplasmic + 7 tRNA(His), cytoplasmic + 21 tRNA(Tyr), cytoplasmic + 56 tRNA(Ala), cytoplasmic + 20 tRNA(Asn), cytoplasmic + 17 tRNA(Gln), cytoplasmic + 49 tRNA(Gly), cytoplasmic + 28 tRNA(Lys), cytoplasmic + 39 tRNA(Phe), cytoplasmic + 15 tRNA(Pro), cytoplasmic + 49 tRNA(Ser), cytoplasmic + 25 tRNA(Thr), cytoplasmic + 13 tRNA(Asp), cytoplasmic + KLMA 30001 peptide + 13 s_1583 + 25 s_1591  (cytoplasm)

15057. r_KLMA_30009_peptide_translation
   2053 ATP + 4106 H2O + 2053 GTP + 74 Val-tRNA(Val) + 54 Ile-tRNA(Ile) + 75 Leu-tRNA(Leu) + 19 Trp-tRNA(Trp) + 10 Met-tRNA(Met) + 7 Cys-tRNA(Cys) + 37 His-tRNA(His) + 54 Tyr-tRNA(Tyr) + 49 Ala-tRNA(Ala) + 58 Asn-tRNA(Asn) + 28 Gln-tRNA(Gln) + 68 Gly-tRNA(Gly) + 82 Lys-tRNA(Lys) + 58 Phe-tRNA(Phe) + 51 Pro-tRNA(Pro) + 62 Ser-tRNA(Ser) + 49 Thr-tRNA(Thr) + 75 Asp-tRNA(Asp) + 34 s_0428 + 82 s_0748 -> 4106 H+ + 2053 ADP + 4106 phosphate + 2053 GDP + 74 tRNA(Val), cytoplasmic + 54 tRNA(Ile), cytoplasmic + 75 tRNA(Leu), cytoplasmic + 19 tRNA(Trp), cytoplasmic + 10 tRNA(Met), cytoplasmic + 7 tRNA(Cys), cytoplasmic + 37 tRNA(His), cytoplasmic + 54 tRNA(Tyr), cytoplasmic + 49 tRNA(Ala), cytoplasmic + 58 tRNA(Asn), cytoplasmic + 28 tRNA(Gln), cytoplasmic + 68 tRNA(Gly), cytoplasmic + 82 tRNA(Lys), cytoplasmic + 58 tRNA(Phe), cytoplasmic + 51 tRNA(Pro), cytoplasmic + 62 tRNA(Ser), cytoplasmic + 49 tRNA(Thr), cytoplasmic + 75 tRNA(Asp), cytoplasmic + KLMA 30009 peptide + 34 s_1583 + 82 s_1591  (cytoplasm)

15058. r_KLMA_30010_peptide_translation
   1177 ATP + 2354 H2O + 1177 GTP + 43 Val-tRNA(Val) + 37 Ile-tRNA(Ile) + 58 Leu-tRNA(Leu) + 8 Trp-tRNA(Trp) + 19 Met-tRNA(Met) + 9 Cys-tRNA(Cys) + 9 His-tRNA(His) + 27 Tyr-tRNA(Tyr) + 49 Ala-tRNA(Ala) + 28 Asn-tRNA(Asn) + 16 Gln-tRNA(Gln) + 43 Gly-tRNA(Gly) + 32 Lys-tRNA(Lys) + 39 Phe-tRNA(Phe) + 19 Pro-tRNA(Pro) + 49 Ser-tRNA(Ser) + 30 Thr-tRNA(Thr) + 20 Asp-tRNA(Asp) + 22 s_0428 + 31 s_0748 -> 2354 H+ + 1177 ADP + 2354 phosphate + 1177 GDP + 43 tRNA(Val), cytoplasmic + 37 tRNA(Ile), cytoplasmic + 58 tRNA(Leu), cytoplasmic + 8 tRNA(Trp), cytoplasmic + 19 tRNA(Met), cytoplasmic + 9 tRNA(Cys), cytoplasmic + 9 tRNA(His), cytoplasmic + 27 tRNA(Tyr), cytoplasmic + 49 tRNA(Ala), cytoplasmic + 28 tRNA(Asn), cytoplasmic + 16 tRNA(Gln), cytoplasmic + 43 tRNA(Gly), cytoplasmic + 32 tRNA(Lys), cytoplasmic + 39 tRNA(Phe), cytoplasmic + 19 tRNA(Pro), cytoplasmic + 49 tRNA(Ser), cytoplasmic + 30 tRNA(Thr), cytoplasmic + 20 tRNA(Asp), cytoplasmic + KLMA 30010 peptide + 22 s_1583 + 31 s_1591  (cytoplasm)

15059. r_KLMA_30011_peptide_translation
   1693 ATP + 3386 H2O + 1693 GTP + 69 Val-tRNA(Val) + 45 Ile-tRNA(Ile) + 72 Leu-tRNA(Leu) + 11 Trp-tRNA(Trp) + 12 Met-tRNA(Met) + 5 Cys-tRNA(Cys) + 13 His-tRNA(His) + 30 Tyr-tRNA(Tyr) + 55 Ala-tRNA(Ala) + 48 Asn-tRNA(Asn) + 20 Gln-tRNA(Gln) + 73 Gly-tRNA(Gly) + 68 Lys-tRNA(Lys) + 41 Phe-tRNA(Phe) + 32 Pro-tRNA(Pro) + 60 Ser-tRNA(Ser) + 41 Thr-tRNA(Thr) + 54 Asp-tRNA(Asp) + 31 s_0428 + 66 s_0748 -> 3386 H+ + 1693 ADP + 3386 phosphate + 1693 GDP + 69 tRNA(Val), cytoplasmic + 45 tRNA(Ile), cytoplasmic + 72 tRNA(Leu), cytoplasmic + 11 tRNA(Trp), cytoplasmic + 12 tRNA(Met), cytoplasmic + 5 tRNA(Cys), cytoplasmic + 13 tRNA(His), cytoplasmic + 30 tRNA(Tyr), cytoplasmic + 55 tRNA(Ala), cytoplasmic + 48 tRNA(Asn), cytoplasmic + 20 tRNA(Gln), cytoplasmic + 73 tRNA(Gly), cytoplasmic + 68 tRNA(Lys), cytoplasmic + 41 tRNA(Phe), cytoplasmic + 32 tRNA(Pro), cytoplasmic + 60 tRNA(Ser), cytoplasmic + 41 tRNA(Thr), cytoplasmic + 54 tRNA(Asp), cytoplasmic + KLMA 30011 peptide + 31 s_1583 + 66 s_1591  (cytoplasm)

15060. r_KLMA_30013_peptide_translation
   1129 ATP + 2258 H2O + 1129 GTP + 35 Val-tRNA(Val) + 30 Ile-tRNA(Ile) + 62 Leu-tRNA(Leu) + 5 Trp-tRNA(Trp) + 14 Met-tRNA(Met) + 4 Cys-tRNA(Cys) + 13 His-tRNA(His) + 20 Tyr-tRNA(Tyr) + 38 Ala-tRNA(Ala) + 30 Asn-tRNA(Asn) + 21 Gln-tRNA(Gln) + 36 Gly-tRNA(Gly) + 49 Lys-tRNA(Lys) + 26 Phe-tRNA(Phe) + 21 Pro-tRNA(Pro) + 34 Ser-tRNA(Ser) + 30 Thr-tRNA(Thr) + 31 Asp-tRNA(Asp) + 24 s_0428 + 41 s_0748 -> 2258 H+ + 1129 ADP + 2258 phosphate + 1129 GDP + 35 tRNA(Val), cytoplasmic + 30 tRNA(Ile), cytoplasmic + 62 tRNA(Leu), cytoplasmic + 5 tRNA(Trp), cytoplasmic + 14 tRNA(Met), cytoplasmic + 4 tRNA(Cys), cytoplasmic + 13 tRNA(His), cytoplasmic + 20 tRNA(Tyr), cytoplasmic + 38 tRNA(Ala), cytoplasmic + 30 tRNA(Asn), cytoplasmic + 21 tRNA(Gln), cytoplasmic + 36 tRNA(Gly), cytoplasmic + 49 tRNA(Lys), cytoplasmic + 26 tRNA(Phe), cytoplasmic + 21 tRNA(Pro), cytoplasmic + 34 tRNA(Ser), cytoplasmic + 30 tRNA(Thr), cytoplasmic + 31 tRNA(Asp), cytoplasmic + KLMA 30013 peptide + 24 s_1583 + 41 s_1591  (cytoplasm)

15061. r_KLMA_30016_peptide_translation
   621 ATP + 1242 H2O + 621 GTP + 18 Val-tRNA(Val) + 25 Ile-tRNA(Ile) + 28 Leu-tRNA(Leu) + 6 Trp-tRNA(Trp) + 3 Met-tRNA(Met) + Cys-tRNA(Cys) + 5 His-tRNA(His) + 9 Tyr-tRNA(Tyr) + 22 Ala-tRNA(Ala) + 19 Asn-tRNA(Asn) + 10 Gln-tRNA(Gln) + 19 Gly-tRNA(Gly) + 26 Lys-tRNA(Lys) + 9 Phe-tRNA(Phe) + 19 Pro-tRNA(Pro) + 19 Ser-tRNA(Ser) + 23 Thr-tRNA(Thr) + 20 Asp-tRNA(Asp) + 10 s_0428 + 19 s_0748 -> 1242 H+ + 621 ADP + 1242 phosphate + 621 GDP + 18 tRNA(Val), cytoplasmic + 25 tRNA(Ile), cytoplasmic + 28 tRNA(Leu), cytoplasmic + 6 tRNA(Trp), cytoplasmic + 3 tRNA(Met), cytoplasmic + tRNA(Cys), cytoplasmic + 5 tRNA(His), cytoplasmic + 9 tRNA(Tyr), cytoplasmic + 22 tRNA(Ala), cytoplasmic + 19 tRNA(Asn), cytoplasmic + 10 tRNA(Gln), cytoplasmic + 19 tRNA(Gly), cytoplasmic + 26 tRNA(Lys), cytoplasmic + 9 tRNA(Phe), cytoplasmic + 19 tRNA(Pro), cytoplasmic + 19 tRNA(Ser), cytoplasmic + 23 tRNA(Thr), cytoplasmic + 20 tRNA(Asp), cytoplasmic + KLMA 30016 peptide + 10 s_1583 + 19 s_1591  (cytoplasm)